Cardiolipin Biosynthesis CL(22:5(7Z,10Z,13Z,16Z,19Z)/18:1(9Z)/22:5(7Z,10Z,13Z,16Z,19Z)/18:1(9Z)) (SMP0080287, PW081303)

Organism: Bos taurus
Category: Metabolic

Reactions:
1. NADH + Dihydroxyacetone phosphate + Hydrogen Ion => NAD + Glycerol 3-phosphate; catalysed by Glycerol-3-phosphate dehydrogenase [NAD(+)], cytoplasmic (GPD1)
2. Clupanodonoyl-CoA + Glycerol 3-phosphate => Coenzyme A + LPA(22:5(7Z,10Z,13Z,16Z,19Z)/0:0); catalysed by Dihydroxyacetone phosphate acyltransferase (GNPAT)
3. Oleoyl-CoA + LPA(22:5(7Z,10Z,13Z,16Z,19Z)/0:0) => Coenzyme A + PA(22:5(7Z,10Z,13Z,16Z,19Z)/18:1(9Z)); catalysed by 1-acyl-sn-glycerol-3-phosphate acyltransferase delta (AGPAT4)
4. Transport: PA(22:5(7Z,10Z,13Z,16Z,19Z)/18:1(9Z)) [Mitochondrial Outer Membrane] => PA(22:5(7Z,10Z,13Z,16Z,19Z)/18:1(9Z)) [Mitochondrial Inner Membrane]
5. PA(22:5(7Z,10Z,13Z,16Z,19Z)/18:1(9Z)) + Cytidine triphosphate => CDP-DG(22:5(7Z,10Z,13Z,16Z,19Z)/18:1(9Z)) + Pyrophosphate; catalysed by Phosphatidate cytidylyltransferase 2 (CDS2); EC 2.7.7.41
6. CDP-DG(22:5(7Z,10Z,13Z,16Z,19Z)/18:1(9Z)) + Glycerol 3-phosphate => Cytidine monophosphate + PGP(22:5(7Z,10Z,13Z,16Z,19Z)/18:1(9Z)); catalysed by CDP-diacylglycerol--glycerol-3-phosphate 3-phosphatidyltransferase, mitochondrial (PGS1); EC 2.7.8.5
7. Water + PGP(22:5(7Z,10Z,13Z,16Z,19Z)/18:1(9Z)) => PG(22:5(7Z,10Z,13Z,16Z,19Z)/18:1(9Z)) + Phosphate; catalysed by Protein tyrosine phosphatase, mitochondrial 1 (PTPMT1)
8. CDP-DG(22:5(7Z,10Z,13Z,16Z,19Z)/18:1(9Z)) + PG(22:5(7Z,10Z,13Z,16Z,19Z)/18:1(9Z)) => Cytidine monophosphate + CL(22:5(7Z,10Z,13Z,16Z,19Z)/18:1(9Z)/22:5(7Z,10Z,13Z,16Z,19Z)/18:1(9Z)); catalysed by CRLS1 protein (CRLS1)

Linked pathways:
Glycolysis via Dihydroxyacetone phosphate

Proteins:
Glycerol-3-phosphate dehydrogenase [NAD(+)], cytoplasmic (GPD1, Q5EA88); Phosphatidate cytidylyltransferase 2 (CDS2, A0JNC1); Dihydroxyacetone phosphate acyltransferase (GNPAT, A4IF87); CDP-diacylglycerol--glycerol-3-phosphate 3-phosphatidyltransferase, mitochondrial (PGS1, Q2KJ28); CRLS1 protein (CRLS1, A5PJS7); Protein tyrosine phosphatase, mitochondrial 1 (PTPMT1, Q2NKZ7); 1-acyl-sn-glycerol-3-phosphate acyltransferase delta (AGPAT4, Q5E9R2)

Metabolites:
CDP-DG(22:5(7Z,10Z,13Z,16Z,19Z)/18:1(9Z)); CL(22:5(7Z,10Z,13Z,16Z,19Z)/18:1(9Z)/22:5(7Z,10Z,13Z,16Z,19Z)/18:1(9Z)); Clupanodonoyl-CoA; Coenzyme A; Cytidine monophosphate; Cytidine triphosphate; Dihydroxyacetone phosphate; Glycerol 3-phosphate; Hydrogen Ion; LPA(22:5(7Z,10Z,13Z,16Z,19Z)/0:0); NAD; NADH; Oleoyl-CoA; PA(22:5(7Z,10Z,13Z,16Z,19Z)/18:1(9Z)); PG(22:5(7Z,10Z,13Z,16Z,19Z)/18:1(9Z)); PGP(22:5(7Z,10Z,13Z,16Z,19Z)/18:1(9Z)); Phosphate; Pyrophosphate; Water

Summary:
Cardiolipin (CL) is an important component of the inner mitochondrial membrane where it constitutes about 20% of the total lipid composition. It is essential for the optimal function of numerous enzymes that are involved in mitochondrial energy metabolism. (Wikipedia) Cardiolipin biosynthesis occurs mainly in the mitochondria, but there also exists an alternative synthesis route for CDP-diacylglycerol that takes place in the endoplasmic reticulum. This second route may supplement this pathway. All membrane-localized enzymes are coloured dark green in the image. First, dihydroxyacetone phosphate (or glycerone phosphate) from glycolysis is used by the cytosolic enzyme glycerol-3-phosphate dehydrogenase [NAD(+)] to synthesize sn-glycerol 3-phosphate. Second, the mitochondrial outer membrane enzyme glycerol-3-phosphate acyltransferase esterifies an acyl-group to the sn-1 position of sn-glycerol 3-phosphate to form 1-acyl-sn-glycerol 3-phosphate (lysophosphatidic acid or LPA). Third, the enzyme 1-acyl-sn-glycerol-3-phosphate acyltransferase converts LPA into phosphatidic acid (PA or 1,2-diacyl-sn-glycerol 3-phosphate) by esterifying an acyl-group to the sn-2 position of the glycerol backbone. PA is then transferred to the inner mitochondrial membrane to continue cardiolipin synthesis. Fourth, magnesium-dependent phosphatidate cytidylyltransferase catalyzes the conversion of PA into CDP-diacylglycerol. Fifth, CDP-diacylglycerol--glycerol-3-phosphate 3-phosphatidyltransferase synthesizes phosphatidylglycerophosphate (PGP). Sixth, phosphatidylglycerophosphatase and protein-tyrosine phosphatase dephosphorylates PGP to form phosphatidylglycerol (PG). Last, cardiolipin synthase catalyzes the synthesis of cardiolipin by transferring a phosphatidyl group from a second CDP-diacylglycerol to PG. It requires a divalent metal cation cofactor.